Pantothenate and CoA biosynthesis in Paenibacillus mucilaginosus 3016
Subsystem of KBase model GCF_000250655.1, a genome-scale metabolic model of Paenibacillus mucilaginosus 3016. It holds 11 reactions and 10 genes.
The model file names no subsystems; reactions are grouped by the subsystem or pathway that their identifiers have in BiGG, VMH, KEGG or MetaCyc, so a group may be only a fragment of its pathway.

1. CoA:apo-[acyl-carrier-protein] pantetheinephosphotransferase (rxn06023_c0), EC 2.7.8.-, 2.7.8.7
   CoA + apo-ACP ⇌ Adenosine 3-5-bisphosphate + ACP  (cytosol)
   Genes: PM3016_RS02430

2. ATP:pantothenate 4'-phosphotransferase (rxn12510_c0), EC 2.7.1.33
   ATP + PAN ⇌ ADP + H+ + 4-phosphopantothenate  (cytosol)
   Genes: PM3016_RS34880

3. (R)-4'-Phosphopantothenate:L-cysteine ligase (rxn09177_c0), EC 6.3.2.5
   CTP + L-Cysteine + 4-phosphopantothenate → PPi + CMP + 2 H+ + (R)-4'-Phosphopantothenoyl-L-cysteine  (cytosol)
   Genes: PM3016_RS25695

4. N-[(R)-4'-Phosphopantothenoyl]-L-cysteine carboxy-lyase (rxn02341_c0), EC 4.1.1.36
   H+ + (R)-4'-Phosphopantothenoyl-L-cysteine → CO2 + Phosphopantetheine  (cytosol)
   Genes: PM3016_RS25695

5. ATP:pantetheine-4'-phosphate adenylyltransferase (rxn02175_c0), EC 2.7.7.3
   ATP + Phosphopantetheine ⇌ PPi + Dephospho-CoA  (cytosol)
   Genes: PM3016_RS25515

6. ATP:dephospho-CoA 3'-phosphotransferase (rxn00100_c0), EC 2.7.1.24
   ATP + Dephospho-CoA → ADP + CoA + H+  (cytosol)
   Genes: PM3016_RS08295

7. (R)-4'-Phosphopantothenate:L-cysteine ligase (rxn12512_c0), EC 6.3.2.5, 6.3.2.51
   ATP + L-Cysteine + 4-phosphopantothenate → PPi + AMP + 2 H+ + (R)-4'-Phosphopantothenoyl-L-cysteine  (cytosol)
   Genes: PM3016_RS25695

8. (R)-Pantoate:NADP+ 2-oxidoreductase (rxn01790_c0), EC 1.1.1.169
   NADP + Pantoate ⇌ NADPH + H+ + 2-Dehydropantoate  (cytosol)
   Genes: PM3016_RS03470 or PM3016_RS27010

9. 5,10-Methylenetetrahydrofolate:3-methyl-2-oxobutanoate hydroxymethyltransferase (rxn00912_c0), EC 2.1.2.11
   H2O + 3-Methyl-2-oxobutanoate + 5-10-Methylenetetrahydrofolate ⇌ Tetrahydrofolate + 2-Dehydropantoate  (cytosol)
   Genes: PM3016_RS15220

10. 2,3-Dihydroxy-3-methylbutanoate:NADP+ oxidoreductase (isomerizing) (rxn02186_c0), EC 1.1.1.86
   NADPH + H+ + ALCTT ⇌ NADP + 2,3-Dihydroxy-isovalerate  (cytosol)
   Genes: PM3016_RS03470

11. 2,3-Dihydroxy-3-methylbutanoate hydro-lyase (rxn00898_c0), EC 4.2.1.9
   2,3-Dihydroxy-isovalerate → H2O + 3-Methyl-2-oxobutanoate  (cytosol)
   Genes: PM3016_RS11945 and PM3016_RS31270